A KEGG organism pathway
Organism: Escherichia coli O45:K1:H7 S88 (ExPEC) (Prokaryotes > Bacteria > Enterobacteria > Escherichia)
Genes are placed on KEGG's reference pathway by orthology. The organism may not use every step.

Reaction sequence 1 (genes listed for only part of it):
1) D-Glucose 1-phosphate => dTDP-glucose. dTTP + D-Glucose 1-phosphate <=> Diphosphate + dTDP-glucose (R02328, EC 2.7.7.24). Catalysed by glucose-1-phosphate thymidylyltransferase: rmlA (ECS88_2130), rffH (ECS88_4211).
2) dTDP-glucose => dTDP-4-oxo-6-deoxy-D-glucose. dTDP-glucose <=> dTDP-4-oxo-6-deoxy-D-glucose + H2O (R06513, EC 4.2.1.46). Catalysed by dTDP-glucose 4,6-dehydratase: rmlB (ECS88_2138), rffG (ECS88_4210).
3) dTDP-4-oxo-6-deoxy-D-glucose <=> dTDP-4-dehydro-beta-L-rhamnose (R06514, EC 5.1.3.13). Catalysed by dTDP-4-dehydrorhamnose 3,5-epimerase: rmlC (ECS88_2137).
4) dTDP-4-dehydro-beta-L-rhamnose => dTDP-L-rhamnose. Reaction R02777. No gene is listed for this step.

Further reactions:
- D-Glucose 1-phosphate <=> D-Glucose 6-phosphate (R08639, EC 5.4.2.2). Catalysed by phosphoglucomutase: pgm (ECS88_0725).
- 1D-myo-Inositol 3-phosphate => myo-Inositol. 1D-myo-Inositol 3-phosphate + H2O <=> myo-Inositol + Orthophosphate (R01187, EC 3.1.3.25). Catalysed by myo-inositol-1(or 4)-monophosphatase: suhB (ECS88_2709).
- D-Glucose => D-Glucose 6-phosphate. ATP + D-Glucose <=> ADP + D-Glucose 6-phosphate (R00299, EC 2.7.1.2). Catalysed by glucokinase: glk (ECS88_2583).

Compounds on the reference map, across all species:
D-Glucose; D-Glucose 6-phosphate; D-Glucose 1-phosphate; myo-Inositol; Streptomycin; dTDP-4-dehydro-beta-L-rhamnose; 2,4,6/3,5-Pentahydroxycyclohexanone; dTDP-glucose; Streptidine 6-phosphate; Streptomycin 6-phosphate; 1-Amino-1-deoxy-scyllo-inositol; Dihydrostreptomycin 6-phosphate; 1-Amino-1-deoxy-scyllo-inositol 4-phosphate; 1-Guanidino-1-deoxy-scyllo-inositol 4-phosphate; 1D-1-Guanidino-3-amino-1,3-dideoxy-scyllo-inositol; dTDP-L-rhamnose; dTDP-L-dihydrostreptose; 1D-myo-Inositol 3-phosphate; 1-Guanidino-1-deoxy-scyllo-inositol; 1D-1-Guanidino-1-deoxy-3-dehydro-scyllo-inositol; O-(1->4)-alpha-L-Dihydrostreptosyl-streptidine 6-phosphate; NDP-N-methyl-L-glucosamine; N1-Amidinostreptamine 6-phosphate; dTDP-4-oxo-6-deoxy-D-glucose

Name of this pathway: Streptomycin biosynthesis - Escherichia coli O45:K1:H7 S88 (ExPEC)
KEGG pathway ecz00521
Class: Metabolism > Biosynthesis of other secondary metabolites

Streptomycin is an aminocyclitol-aminoglycoside antibiotic produced by Streptomyces griseus. Streptomycin consists of aminocyclitol (streptidine), 6-deoxyhexose (streptose), and N-methyl-L-glucosamine moieties, which are formed by independent biosynthetic pathways. All of the moieties are derived from D-glucose. The streptidine moiety is synthesized via myo-inositol, which is then oxidized at C-1 and transaminated to give scyllo-inosamine. After phosphorylation, the compound is transamidinated by arginine. The same procedure is repeated at the C-3 position. The streptose moiety is made from D-glucose via a dTDP-glucose pathway. The exact biosynthetic route for the N-methyl-L-glucosamine moiety is unknown, though the biosynthetic gene cluster have been proposed.

Related pathways:
- Polyketide sugar unit biosynthesis
